# Cardiolipin Biosynthesis CL(a-15:0/16:0/i-16:0/18:0) (SMP0685551)

Organism: Rattus norvegicus
Category: Metabolite Pathway / Metabolic
Propagated by homology from SMP0235037

## Summary
Cardiolipin (CL) is an important component of the inner mitochondrial membrane where it constitutes about 20% of the total lipid composition. It is essential for the optimal function of numerous enzymes that are involved in mitochondrial energy metabolism (Wikipedia). Cardiolipin biosynthesis occurs mainly in the mitochondria, but there also exists an alternative synthesis route for CDP-diacylglycerol that takes place in the endoplasmic reticulum. This second route may supplement this pathway. All membrane-localized enzymes are coloured dark green in the image. First, dihydroxyacetone phosphate (or glycerone phosphate) from glycolysis is used by the cytosolic enzyme glycerol-3-phosphate dehydrogenase [NAD(+)] to synthesize sn-glycerol 3-phosphate. Second, the mitochondrial outer membrane enzyme glycerol-3-phosphate acyltransferase esterifies an acyl-group to the sn-1 position of sn-glycerol 3-phosphate to form 1-acyl-sn-glycerol 3-phosphate (lysophosphatidic acid or LPA). Third, the enzyme 1-acyl-sn-glycerol-3-phosphate acyltransferase converts LPA into phosphatidic acid (PA or 1,2-diacyl-sn-glycerol 3-phosphate) by esterifying an acyl-group to the sn-2 position of the glycerol backbone. PA is then transferred to the inner mitochondrial membrane to continue cardiolipin synthesis. Fourth, magnesium-dependent phosphatidate cytidylyltransferase catalyzes the conversion of PA into CDP-diacylglycerol. Fifth, CDP-diacylglycerol--glycerol-3-phosphate 3-phosphatidyltransferase synthesizes phosphatidylglycerophosphate (PGP). Sixth, phosphatidylglycerophosphatase and protein-tyrosine phosphatase dephosphorylates PGP to form phosphatidylglycerol (PG). Last, cardiolipin synthase catalyzes the synthesis of cardiolipin by transferring a phosphatidyl group from a second CDP-diacylglycerol to PG. It requires a divalent metal cation cofactor.

## References
PMID 15057822, PMID 22673903, PMID 15489334, PMID 15632090